Pathway: Phosphotransferase system (PTS) - Burkholderia mallei NCTC 10229
KEGG pathway bml02060
Organism: Burkholderia mallei NCTC 10229 (Prokaryotes > Bacteria > Betaproteobacteria > Burkholderia)
Genes are placed on KEGG's reference pathway by orthology. The organism may not use every step.
Class: Environmental Information Processing > Membrane transport

The phosphoenolpyruvate (PEP)-dependent phosphotransferase system (PTS) is a major mechanism used by bacteria for uptake of carbohydrates, particularly hexoses, hexitols, and disaccharides, where the source of energy is from PEP. The PTS consists of two general components, enzyme I (EI) and histidine phosphocarrier protein (HPr), and of membrane-bound sugar specific permeases (enzymes II). Each enzyme II (EII) complex consists of one or two hydrophobic integral membrane domains (domains C and D) and two hydrophilic domains (domains A and B). EII complexes may exist as distinct proteins or as a single multidomain protein. The PTS catalyzes the uptake of carbohydrates and their conversion into their respective phosphoesters during transport. There are four successive phosphoryl transfers in the PTS. Initial autophosphorylation of EI, using PEP as a substrate, is followed by transfer of the phosphoryl group from EI to HPr. EIIA catalyzes the self-phosphoryl transfer from HPr after which the phosphoryl group is transferred to histidine or cysteine residues of EIIB. The sugar is transported through the membrane-bound EIIC and is phosphorylated by the appropriate sugar-specific EIIB.

## Interactions and regulation (reference wiring, genes placed by orthology)
- Key: -> activation, -| inhibition, => induced expression, =| repressed expression, --- binding, -+- dissociation, ..> indirect effect, -/- lost interaction, ... state change.
- ptsI -> ptsH (phosphorylation)
- ptsH -> nagE; BMA10229_A1405 [manXa] (phosphorylation)
- BMA10229_A1405 [manXa] is linked to D-Mannose 6-phosphate (relation type not given)
- nagE is linked to N-Acetyl-D-glucosamine 6-phosphate (relation type not given)
- ptsI -> ptsH/BMA10229_A1447 [fruB] (phosphorylation)
- D-Mannose is linked to BMA10229_A1405 [manXa] (relation type not given)
- N-Acetyl-D-glucosamine is linked to nagE (relation type not given)
- Nitrogen is linked to ptsN (relation type not given)

## Genes
- ptsI (BMA10229_A1407): phosphoenolpyruvate-protein phosphotransferase [K08483; EC 2.7.3.9]
- ptsH (BMA10229_A1406): phosphocarrier protein HPr [K02784]
- nagE (BMA10229_A1446): PTS system, N-acetylglucosamine-specific IIBC component [K02804; EC 2.7.1.193]
- BMA10229_A1405: PTS system, fructose-specific IIA component [K02793; EC 2.7.1.191]
- BMA10229_A1447: PTS system, glucose-glucoside (Glc) family EIIA/phosphocarrier HPr/phosphoenolpyruvate-protein phosphotransferase component [K23993; EC 2.7.3.9, 2.7.1.202]
- ptsN (BMA10229_A1512): PTS system, nitrogen regulatory IIA protein [K02806; EC 2.7.1.-]
